Generated from BioCyc Pathway/Genome Database (djinnome/ypes214092cyc): androstenedione degradation
Organism: an organism or community that the file does not name
14 reactions and 2 genes.

1. androst-4-en-3,17-dione 1-dehydrogenase (RXN-12714), EC 1.3.99.4
   androst-4-ene-3,17-dione + an oxidized electron acceptor -> androsta-1,4-diene-3,17-dione + a reduced electron acceptor  (CCO-CYTOSOL)

2. 3-ketosteroid 9alpha-monooxygenase (RXN-12691), EC 1.14.13.142
   androsta-1,4-diene-3,17-dione + oxygen + NADH + H+ -> 9alpha-hydroxyandrosta-1,4-diene-3,17-dione + NAD+ + H2O  (CCO-CYTOSOL)

3. R09885 (RXN-12715)
   9alpha-hydroxyandrosta-1,4-diene-3,17-dione -> 3-hydroxy-9,10-secoandrosta-1,3,5(10)-triene-9,17-dione  (CCO-CYTOSOL)

4. 3-hydroxy-9,10-secoandrosta-1,3,5(10)-triene-9,17-dione monooxygenase (RXN-12717), EC 1.14.14.12
   3-hydroxy-9,10-secoandrosta-1,3,5(10)-triene-9,17-dione + oxygen + FMNH2 -> H+ + 3,4-dihydroxy-9,10-secoandrosta-1,3,5(10)-triene-9,17-dione + H2O + FMN  (CCO-CYTOSOL)

5. 1.13.11.25-RXN (_1.13.11.25-RXN)
   3,4-dihydroxy-9,10-secoandrosta-1,3,5(10)-triene-9,17-dione + oxygen -> H+ + (1E,2Z)-3-hydroxy-5,9,17-trioxo-4,5:9,10-disecoandrosta-1 (10),2-dien-4-oate  (CCO-CYTOSOL)

6. 4,5-9,10-diseco-3-hydroxy-5,9,17-trioxoandrosta-1(10),2-diene-4-oate hydrolase (RXN-12718), EC 3.7.1.17
   (1E,2Z)-3-hydroxy-5,9,17-trioxo-4,5:9,10-disecoandrosta-1 (10),2-dien-4-oate + H2O -> 3-[(3aS,4S,7aS)-7a-methyl-1,5-dioxo-octahydro-1H-inden-4-yl]propanoate + (2Z,4Z)-2-hydroxyhexa-2,4-dienoate + H+  (CCO-CYTOSOL)

7. 3-[(3aS,4S,7aS)-7a-methyl-1,5-dioxo-octahydro-1H-inden-4-yl]propanoyl-CoA ligase (RXN-12746), EC 6.2.1.41
   3-[(3aS,4S,7aS)-7a-methyl-1,5-dioxo-octahydro-1H-inden-4-yl]propanoate + ATP + CoA -> 3-[(3aS,4S,7aS)-7a-methyl-1,5-dioxo-octahydro-1H-inden-4-yl]propanoyl-CoA + AMP + diphosphate  (CCO-CYTOSOL)

8. 5-hydroxy-3-[(3aS,4S,5R,7aS)-7a-methyl-1,5-dioxo-octahydro-1H-inden-4-yl]propanoyl-CoA 5-dehydrogenase (RXN-12747), EC 1.1.1.145
   3-[(3aS,4S,7aS)-7a-methyl-1,5-dioxo-octahydro-1H-inden-4-yl]propanoyl-CoA + NADPH + H+ -> 5-hydroxy-3-[(3aS,4S,5R,7aS)-7a-methyl-1,5-dioxo-octahydro-1H-inden-4-yl]propanoyl-CoA + NADP+  (CCO-CYTOSOL)

9. 5-hydroxy-3-[(3aS,4S,5R,7aS)-7a-methyl-1,5-dioxo-octahydro-1H-inden-4-yl]propanoyl-CoA dehydrogenase (RXN-12748), EC 1.3.99.-
   5-hydroxy-3-[(3aS,4S,5R,7aS)-7a-methyl-1,5-dioxo-octahydro-1H-inden-4-yl]propanoyl-CoA + an oxidized electron acceptor -> (2E)-3-[(3aS,4S,5R,7aS)-5-hydroxy-7a-methyl-1-oxo-octahydro-1H-inden-4-yl]prop-2-enoyl-CoA + a reduced electron acceptor  (CCO-CYTOSOL)

10. (2E)-3-[(3aS,4S,5R,7aS)-5-hydroxy-7a-methyl-1-oxo-octahydro-1H-inden-4-yl]prop-2-enoate hydratase (RXN-12749), EC 4.2.1.-
   (2E)-3-[(3aS,4S,5R,7aS)-5-hydroxy-7a-methyl-1-oxo-octahydro-1H-inden-4-yl]prop-2-enoyl-CoA + H2O -> 3-[(3aS,4S,5R,7aS)-5-hydroxy-7a-methyl-1-oxo-octahydro-1H-inden-4-yl]-3-hydroxypropanoyl-CoA  (CCO-CYTOSOL)

11. 3-[(3aS,4S,5R,7aS)-5-hydroxy-7a-methyl-1-oxo-octahydro-1H-inden-4-yl]-3-hydroxypropanoate dehydrogenase (RXN-12750), EC 1.1.1.35
   3-[(3aS,4S,5R,7aS)-5-hydroxy-7a-methyl-1-oxo-octahydro-1H-inden-4-yl]-3-hydroxypropanoyl-CoA + NAD+ -> 3-[(3aS,4S,5R,7aS)-5-hydroxy-7a-methyl-1-oxo-octahydro-1H-inden-4-yl]-3-oxopropanoyl-CoA + NADH + H+  (CCO-CYTOSOL)
   Genes: (YPO2747) or (YPO3766)

12. (2Z,4Z)-2-hydroxyhexa-2,4-dienoate hydro-lyase (RXN-12734), EC 4.2.1.132
   (2Z,4Z)-2-hydroxyhexa-2,4-dienoate + H2O -> (S)-4-hydroxy-2-oxohexanoate  (CCO-CYTOSOL)

13. 4-hydroxy-2-oxopentanoate aldolase(p-xylene) (RXN-12735), EC 4.1.3.43
   (S)-4-hydroxy-2-oxohexanoate <-> pyruvate + propanal  (CCO-CYTOSOL)

14. methylmalonate-semialdehyde dehydrogenase (propanol) (RXN-12736), EC 1.2.1.87
   propanal + CoA + NAD+ -> propanoyl-CoA + NADH + H+  (CCO-CYTOSOL)